Pathway: Carbon fixation in photosynthetic organisms - Arthrobacter sp. YC-RL1
KEGG pathway ary00710
Organism: Arthrobacter sp. YC-RL1 (Prokaryotes > Bacteria > Actinomycetota > Arthrobacter)
Projected from a reference pathway through KEGG orthologs, so not all of it need apply to this organism.
Class: Metabolism > Energy metabolism

Reductive pentose phosphate cycle (Calvin cycle) (module M00165, partly present)
1) CO2 + D-Ribulose 1,5-bisphosphate => 3-Phospho-D-glycerate. Reaction R00024. No gene is listed for this step.
2) 3-Phospho-D-glycerate => 3-Phospho-D-glyceroyl phosphate. ATP + 3-Phospho-D-glycerate <=> ADP + 3-Phospho-D-glyceroyl phosphate (R01512, EC 2.7.2.3). Catalysed by phosphoglycerate kinase: pgk (ATC04_08210).
3) 3-Phospho-D-glyceroyl phosphate => D-Glyceraldehyde 3-phosphate. D-Glyceraldehyde 3-phosphate + Orthophosphate + NAD+ <=> 3-Phospho-D-glyceroyl phosphate + NADH + H+ (R01061, EC 1.2.1.12). Catalysed by glyceraldehyde 3-phosphate dehydrogenase (phosphorylating): ATC04_08205, ATC04_10120.
4) D-Glyceraldehyde 3-phosphate <=> Glycerone phosphate (R01015, EC 5.3.1.1). Catalysed by triosephosphate isomerase (TIM): ATC04_08215.
5) D-Glyceraldehyde 3-phosphate + Glycerone phosphate => D-Fructose 1,6-bisphosphate. D-Fructose 1,6-bisphosphate <=> Glycerone phosphate + D-Glyceraldehyde 3-phosphate (R01068, EC 4.1.2.13). Catalysed by fructose-bisphosphate aldolase, class II: ATC04_13595, ATC04_17000.
6) D-Fructose 1,6-bisphosphate => D-Fructose 6-phosphate. D-Fructose 1,6-bisphosphate + H2O <=> D-Fructose 6-phosphate + Orthophosphate (R00762, EC 3.1.3.11). Catalysed by fructose-1,6-bisphosphatase II: ATC04_14235.
7) D-Fructose 6-phosphate + D-Glyceraldehyde 3-phosphate <=> D-Erythrose 4-phosphate + D-Xylulose 5-phosphate (R01067, EC 2.2.1.1). Catalysed by transketolase: ATC04_08260.
8) D-Erythrose 4-phosphate + Glycerone phosphate => Sedoheptulose 1,7-bisphosphate. Sedoheptulose 1,7-bisphosphate <=> Glycerone phosphate + D-Erythrose 4-phosphate (R01829, EC 4.1.2.13). Catalysed by fructose-bisphosphate aldolase, class II: ATC04_13595, ATC04_17000.
9) From the product of step 7: D-Erythrose 4-phosphate + D-Fructose 6-phosphate => Sedoheptulose 7-phosphate + D-Glyceraldehyde 3-phosphate. Sedoheptulose 7-phosphate + D-Glyceraldehyde 3-phosphate <=> D-Erythrose 4-phosphate + D-Fructose 6-phosphate (R08575, EC 2.2.1.2). Catalysed by transaldolase: ATC04_08255.
10) From the product of step 8: Sedoheptulose 1,7-bisphosphate => Sedoheptulose 7-phosphate. Reaction R01845. No gene is listed for this step.
11) Sedoheptulose 7-phosphate + D-Glyceraldehyde 3-phosphate <=> D-Ribose 5-phosphate + D-Xylulose 5-phosphate (R01641, EC 2.2.1.1). Catalysed by transketolase: ATC04_08260.
12) D-Ribose 5-phosphate <=> D-Ribulose 5-phosphate (R01056, EC 5.3.1.6). Catalysed by ribose 5-phosphate isomerase B: ATC04_08425.
13) From the product of step 11: D-Xylulose 5-phosphate => D-Ribulose 5-phosphate. D-Ribulose 5-phosphate <=> D-Xylulose 5-phosphate (R01529, EC 5.1.3.1). Catalysed by ribulose-phosphate 3-epimerase: ATC04_07850.
14) D-Ribulose 5-phosphate => D-Ribulose 1,5-bisphosphate. Reaction R01523. No gene is listed for this step.
